A KEGG organism pathway
Organism: Salmonella enterica subsp. enterica serovar Enteritidis P125109 (Prokaryotes > Bacteria > Enterobacteria > Salmonella)
The steps and any description are KEGG's general ones. This genome's genes are matched to them by orthology.

Reaction sequence 1:
1) beta-D-Glucose 6-phosphate => D-Glucono-1,5-lactone 6-phosphate. beta-D-Glucose 6-phosphate + NADP+ <=> D-Glucono-1,5-lactone 6-phosphate + NADPH + H+ (R02736, EC 1.1.1.363, 1.1.1.49). Catalysed by glucose-6-phosphate 1-dehydrogenase: zwf (SEN1117). Alternatively: beta-D-Glucose 6-phosphate + NAD+ <=> D-Glucono-1,5-lactone 6-phosphate + NADH + H+ (R10907, EC 1.1.1.363). Catalysed by glucose-6-phosphate 1-dehydrogenase: zwf.
2) D-Glucono-1,5-lactone 6-phosphate => 6-Phospho-D-gluconate. D-Glucono-1,5-lactone 6-phosphate + H2O <=> 6-Phospho-D-gluconate (R02035, EC 3.1.1.31). Catalysed by 6-phosphogluconolactonase: ybhE (SEN0730).
3) 6-Phospho-D-gluconate => D-Ribulose 5-phosphate. 6-Phospho-D-gluconate + NADP+ <=> D-Ribulose 5-phosphate + CO2 + NADPH + H+ (R01528, EC 1.1.1.44). Catalysed by 6-phosphogluconate dehydrogenase: gnd (SEN2080). Alternatively: 6-Phospho-D-gluconate + NAD+ <=> D-Ribulose 5-phosphate + CO2 + NADH + H+ (R10221, EC 1.1.1.343). Catalysed by 6-phosphogluconate dehydrogenase: gnd.
4) D-Ribulose 5-phosphate <=> D-Xylulose 5-phosphate (R01529, EC 5.1.3.1). Catalysed by ribulose-phosphate 3-epimerase: rpe (SEN3309), SEN3870.
5) From the product of step 3: D-Ribulose 5-phosphate <=> D-Ribose 5-phosphate. D-Ribose 5-phosphate <=> D-Ribulose 5-phosphate (R01056, EC 5.3.1.6). Catalysed by ribose 5-phosphate isomerase A: rpiA (SEN2906).
6) D-Ribose 5-phosphate + D-Xylulose 5-phosphate <=> Sedoheptulose 7-phosphate + D-Glyceraldehyde 3-phosphate. Sedoheptulose 7-phosphate + D-Glyceraldehyde 3-phosphate <=> D-Ribose 5-phosphate + D-Xylulose 5-phosphate (R01641, EC 2.2.1.1). Catalysed by transketolase: SEN2322, SEN2323, tktB (SEN2453), tktA (SEN2919).
7) Sedoheptulose 7-phosphate + D-Glyceraldehyde 3-phosphate <=> D-Erythrose 4-phosphate + D-Fructose 6-phosphate (R08575, EC 2.2.1.2). Catalysed by transaldolase: talB (SEN0006), talA (SEN2452).
8) D-Erythrose 4-phosphate + D-Xylulose 5-phosphate <=> D-Fructose 6-phosphate + D-Glyceraldehyde 3-phosphate. D-Fructose 6-phosphate + D-Glyceraldehyde 3-phosphate <=> D-Erythrose 4-phosphate + D-Xylulose 5-phosphate (R01067, EC 2.2.1.1). Catalysed by transketolase: SEN2322, SEN2323, tktB, tktA.
9) D-Fructose 6-phosphate <=> alpha-D-Glucose 6-phosphate. alpha-D-Glucose 6-phosphate <=> D-Fructose 6-phosphate (R13199, EC 5.3.1.9). Catalysed by glucose-6-phosphate isomerase: pgi (SEN3987).
10) alpha-D-Glucose 6-phosphate <=> beta-D-Glucose 6-phosphate (R02739, EC 5.3.1.9). Catalysed by glucose-6-phosphate isomerase: pgi.

Reaction sequence 2:
1) alpha-D-Glucose => alpha-D-Glucose 6-phosphate. ATP + alpha-D-Glucose <=> ADP + alpha-D-Glucose 6-phosphate (R01786, EC 2.7.1.2). Catalysed by glucokinase: glk (SEN2389).
2) alpha-D-Glucose 6-phosphate <=> D-Fructose 6-phosphate. Reaction R13199 (pgi), as in step 9 of reaction sequence 1.
3) D-Fructose 6-phosphate => D-Fructose 1,6-bisphosphate. ATP + D-Fructose 6-phosphate <=> ADP + D-Fructose 1,6-bisphosphate (R00756, EC 2.7.1.11). Catalysed by 6-phosphofructokinase 1: pfkA (SEN3852); 6-phosphofructokinase 2: pfkB (SEN1717).
4) D-Fructose 1,6-bisphosphate <=> Glycerone phosphate + D-Glyceraldehyde 3-phosphate (R01068, EC 4.1.2.13). Catalysed by fructose-bisphosphate aldolase, class II: fba (SEN2911); fructose-bisphosphate aldolase, class I: fbaB (SEN2137).
5) Glycerone phosphate <=> D-Glyceraldehyde 3-phosphate. D-Glyceraldehyde 3-phosphate <=> Glycerone phosphate (R01015, EC 5.3.1.1). Catalysed by triosephosphate isomerase (TIM): tpiA (SEN3871).
6) D-Glyceraldehyde 3-phosphate <=> 3-Phospho-D-glyceroyl phosphate. D-Glyceraldehyde 3-phosphate + Orthophosphate + NAD+ <=> 3-Phospho-D-glyceroyl phosphate + NADH + H+ (R01061, EC 1.2.1.12). Catalysed by glyceraldehyde 3-phosphate dehydrogenase (phosphorylating): gapA (SEN1762).
7) 3-Phospho-D-glyceroyl phosphate <=> 3-Phospho-D-glycerate. ATP + 3-Phospho-D-glycerate <=> ADP + 3-Phospho-D-glyceroyl phosphate (R01512, EC 2.7.2.3). Catalysed by phosphoglycerate kinase: pgk (SEN2912).
8) 3-Phospho-D-glycerate <=> 2-Phospho-D-glycerate. 2-Phospho-D-glycerate <=> 3-Phospho-D-glycerate (R01518, EC 5.4.2.11, 5.4.2.12). Catalysed by 2,3-bisphosphoglycerate-dependent phosphoglycerate mutase: gpmA (SEN0717); 2,3-bisphosphoglycerate-independent phosphoglycerate mutase: pmgI (SEN3526); 2,3-bisphosphoglycerate-dependent phosphoglycerate mutase: gpmB (SEN4341).
9) 2-Phospho-D-glycerate <=> Phosphoenolpyruvate. 2-Phospho-D-glycerate <=> Phosphoenolpyruvate + H2O (R00658, EC 4.2.1.11). Catalysed by enolase 1/2/3: eno (SEN2791).
10) Phosphoenolpyruvate => Pyruvate. ATP + Pyruvate <=> ADP + Phosphoenolpyruvate (R00200, EC 2.7.1.40). Catalysed by pyruvate kinase: pykA (SEN1115), pykF (SEN1667).

Reaction sequence 3:
1) Acetyl-CoA + Oxaloacetate <=> Citrate. Citrate + CoA <=> Acetyl-CoA + H2O + Oxaloacetate (R00351, EC 2.3.3.1, 2.3.3.5). Catalysed by citrate synthase: gltA (SEN0680); 2-methylcitrate synthase: prpC (SEN0352).
2) Citrate => Isocitrate. Citrate <=> cis-Aconitate + H2O (R01325, EC 4.2.1.3). Catalysed by aconitate hydratase: acnA (SEN1321); aconitate hydratase 2 / 2-methylisocitrate dehydratase: acnB (SEN0162). Then: Isocitrate <=> cis-Aconitate + H2O (R01900, EC 4.2.1.3). Catalysed by aconitate hydratase: acnA; aconitate hydratase 2 / 2-methylisocitrate dehydratase: acnB. Alternatively: Citrate <=> Isocitrate (R01324, EC 4.2.1.3). Catalysed by aconitate hydratase: acnA; aconitate hydratase 2 / 2-methylisocitrate dehydratase: acnB.
3) Isocitrate => 2-Oxoglutarate. Isocitrate + NADP+ <=> Oxalosuccinate + NADPH + H+ (R01899, EC 1.1.1.42). Catalysed by isocitrate dehydrogenase: icdA (SEN1811). Then: Oxalosuccinate <=> 2-Oxoglutarate + CO2 (R00268, EC 1.1.1.42). Catalysed by isocitrate dehydrogenase: icdA. Alternatively: Isocitrate + NADP+ <=> 2-Oxoglutarate + CO2 + NADPH + H+ (R00267, EC 1.1.1.42). Catalysed by isocitrate dehydrogenase: icdA.
4) 2-Oxoglutarate + Enzyme N6-(lipoyl)lysine => [Dihydrolipoyllysine-residue succinyltransferase] S-succinyldihydrolipoyllysine. 2-Oxoglutarate + Thiamin diphosphate <=> 3-Carboxy-1-hydroxypropyl-ThPP + CO2 (R00621, EC 1.2.4.2). Catalysed by 2-oxoglutarate dehydrogenase E1 component: sucA (SEN0686). Then: 3-Carboxy-1-hydroxypropyl-ThPP + Enzyme N6-(lipoyl)lysine <=> [Dihydrolipoyllysine-residue succinyltransferase] S-succinyldihydrolipoyllysine + Thiamin diphosphate (R03316, EC 1.2.4.2). Catalysed by 2-oxoglutarate dehydrogenase E1 component: sucA. Alternatively: 2-Oxoglutarate + Enzyme N6-(lipoyl)lysine <=> [Dihydrolipoyllysine-residue succinyltransferase] S-succinyldihydrolipoyllysine + CO2 (R01700, EC 1.2.4.2). Catalysed by 2-oxoglutarate dehydrogenase E1 component: sucA.
5) [Dihydrolipoyllysine-residue succinyltransferase] S-succinyldihydrolipoyllysine => Succinyl-CoA + Enzyme N6-(dihydrolipoyl)lysine. Succinyl-CoA + Enzyme N6-(dihydrolipoyl)lysine <=> CoA + [Dihydrolipoyllysine-residue succinyltransferase] S-succinyldihydrolipoyllysine (R02570, EC 2.3.1.61). Catalysed by 2-oxoglutarate dehydrogenase E2 component (dihydrolipoamide succinyltransferase): sucB (SEN0687).
6) Enzyme N6-(dihydrolipoyl)lysine => Enzyme N6-(lipoyl)lysine. Enzyme N6-(dihydrolipoyl)lysine + NAD+ <=> Enzyme N6-(lipoyl)lysine + NADH + H+ (R07618, EC 1.8.1.4). Catalysed by dihydrolipoyl dehydrogenase: lpdA (SEN0158).
7) Succinyl-CoA <=> Succinate. ATP + Succinate + CoA <=> ADP + Orthophosphate + Succinyl-CoA (R00405, EC 6.2.1.5). Catalysed by succinyl-CoA synthetase alpha subunit: sucD (SEN0689); succinyl-CoA synthetase beta subunit: sucC (SEN0688).
8) Succinate <=> Fumarate. Quinone + Succinate <=> Hydroquinone + Fumarate (R02164, EC 1.3.5.1). Catalysed by succinate dehydrogenase flavoprotein subunit: sdhA (SEN0684); succinate dehydrogenase iron-sulfur subunit: sdhB (SEN0685); succinate dehydrogenase cytochrome b subunit: sdhC (SEN0682); succinate dehydrogenase membrane anchor subunit: sdhD (SEN0683); succinate dehydrogenase flavoprotein subunit: frdA (SEN4113); succinate dehydrogenase iron-sulfur subunit: frdB (SEN4112); succinate dehydrogenase subunit C: frdC (SEN4111); succinate dehydrogenase subunit D: frdD (SEN4110).
9) Fumarate <=> (S)-Malate. (S)-Malate <=> Fumarate + H2O (R01082, EC 4.2.1.2). Catalysed by fumarate hydratase, class I: fumA (SEN1581), fumB (SEN4072); fumarate hydratase subunit alpha: SEN0707; fumarate hydratase subunit beta: SEN0706; fumarate hydratase, class II: fumC (SEN1579).
10) (S)-Malate <=> Oxaloacetate. (S)-Malate + NAD+ <=> Oxaloacetate + NADH + H+ (R00342, EC 1.1.1.37). Catalysed by malate dehydrogenase: mdh (SEN3192).

Reaction sequence 4 (genes listed for only part of it):
1) Oxaloacetate + Propanoyl-CoA <=> 2-Methylcitrate. 2-Methylcitrate + CoA <=> Propanoyl-CoA + Oxaloacetate + H2O (R00931, EC 2.3.3.5). Catalysed by 2-methylcitrate synthase: prpC.
2) 2-Methylcitrate => 2-Methyl-trans-aconitate. Reaction R11263. No gene is listed for this step.
3) 2-Methyl-trans-aconitate => (Z)-But-2-ene-1,2,3-tricarboxylate. Reaction R11264. No gene is listed for this step.
Alternative to steps 2-3: 2-Methylcitrate => (Z)-But-2-ene-1,2,3-tricarboxylate. 2-Methylcitrate <=> (Z)-But-2-ene-1,2,3-tricarboxylate + H2O (R04424, EC 4.2.1.79). Catalysed by 2-methylcitrate dehydratase: prpD (SEN0353).
4) (Z)-But-2-ene-1,2,3-tricarboxylate <=> (2S,3R)-3-Hydroxybutane-1,2,3-tricarboxylate. (2S,3R)-3-Hydroxybutane-1,2,3-tricarboxylate <=> (Z)-But-2-ene-1,2,3-tricarboxylate + H2O (R04425, EC 4.2.1.99). Catalysed by aconitate hydratase 2 / 2-methylisocitrate dehydratase: acnB; aconitate hydratase A / 2-methylisocitrate dehydratase: acnA.
5) (2S,3R)-3-Hydroxybutane-1,2,3-tricarboxylate <=> Succinate. (2S,3R)-3-Hydroxybutane-1,2,3-tricarboxylate <=> Pyruvate + Succinate (R00409, EC 4.1.3.30). Catalysed by isocitrate/methylisocitrate lyase: aceA (SEN3966); methylisocitrate lyase: prpB (SEN0351).
6) Succinate <=> Fumarate. Reaction R02164 (sdhA, sdhB, sdhC, sdhD, frdA, frdB, frdC, frdD), as in step 8 of reaction sequence 3.
7) Fumarate <=> (S)-Malate. Reaction R01082 (fumA, fumB, SEN0707, SEN0706, fumC), as in step 9 of reaction sequence 3.
8) (S)-Malate <=> Oxaloacetate. Reaction R00342 (mdh), as in step 10 of reaction sequence 3.

Reaction sequence 5:
1) Acetyl-CoA + Oxaloacetate <=> Citrate. Reaction R00351 (gltA, prpC), as in step 1 of reaction sequence 3.
2) Citrate => cis-Aconitate. Reaction R01325 (acnA, acnB), as in step 2 of reaction sequence 3.
3) cis-Aconitate => Isocitrate. Reaction R01900 (acnA, acnB), as in step 2 of reaction sequence 3.
4) Isocitrate => Glyoxylate. Isocitrate <=> Succinate + Glyoxylate (R00479, EC 4.1.3.1). Catalysed by isocitrate/methylisocitrate lyase: aceA.
5) Acetyl-CoA + Glyoxylate <=> (S)-Malate. (S)-Malate + CoA <=> Acetyl-CoA + H2O + Glyoxylate (R00472, EC 2.3.3.9). Catalysed by malate synthase: aceB (SEN3965).
6) (S)-Malate <=> Oxaloacetate. Reaction R00342 (mdh), as in step 10 of reaction sequence 3.

Reaction sequence 6:
1) beta-D-Glucose 6-phosphate => D-Glucono-1,5-lactone 6-phosphate. Reaction R02736 (zwf), as in step 1 of reaction sequence 1.
2) D-Glucono-1,5-lactone 6-phosphate => 6-Phospho-D-gluconate. Reaction R02035 (ybhE), as in step 2 of reaction sequence 1.
3) 6-Phospho-D-gluconate => 2-Dehydro-3-deoxy-6-phospho-D-gluconate. 6-Phospho-D-gluconate <=> 2-Dehydro-3-deoxy-6-phospho-D-gluconate + H2O (R02036, EC 4.2.1.12). Catalysed by phosphogluconate dehydratase: edd (SEN1118).
4) 2-Dehydro-3-deoxy-6-phospho-D-gluconate <=> D-Glyceraldehyde 3-phosphate + Pyruvate (R05605, EC 4.1.2.14). Catalysed by 2-dehydro-3-deoxyphosphogluconate aldolase / (4S)-4-hydroxy-2-oxoglutarate aldolase: eda (SEN1119).

Reaction sequence 7:
1) Glycine + Lipoylprotein <=> [Protein]-S8-aminomethyldihydrolipoyllysine + CO2 (R03425, EC 1.4.4.2). Catalysed by glycine cleavage system P protein (glycine dehydrogenase): gcvP (SEN2896).
2) [Protein]-S8-aminomethyldihydrolipoyllysine + Tetrahydrofolate <=> Dihydrolipoylprotein + 5,10-Methylenetetrahydrofolate + Ammonia (R04125, EC 2.1.2.10). Catalysed by glycine cleavage system T protein (aminomethyltransferase): gcvT (SEN2898).
3) Dihydrolipoylprotein => Lipoylprotein. Dihydrolipoylprotein + NAD+ <=> Lipoylprotein + NADH + H+ (R03815, EC 1.8.1.4). Catalysed by dihydrolipoyl dehydrogenase: lpdA.
4) From the substrate of step 2: Glycine + Tetrahydrofolate => Ammonia + 5,10-Methylenetetrahydrofolate. Glycine + Tetrahydrofolate + NAD+ <=> 5,10-Methylenetetrahydrofolate + Ammonia + CO2 + NADH + H+ (R01221, EC 1.4.1.27). Catalysed by glycine cleavage system P protein (glycine dehydrogenase): gcvP; dihydrolipoyl dehydrogenase: lpdA; glycine cleavage system T protein (aminomethyltransferase): gcvT; glycine cleavage system H protein: gcvH (SEN2897).

Reaction sequence 8:
1) 3-Phospho-D-glycerate => 3-Phosphonooxypyruvate. 3-Phospho-D-glycerate + NAD+ <=> 3-Phosphonooxypyruvate + NADH + H+ (R01513, EC 1.1.1.95). Catalysed by D-3-phosphoglycerate dehydrogenase / 2-oxoglutarate reductase: serA (SEN2905).
2) 3-Phosphonooxypyruvate => O-Phospho-L-serine. O-Phospho-L-serine + 2-Oxoglutarate <=> 3-Phosphonooxypyruvate + L-Glutamate (R04173, EC 2.6.1.52). Catalysed by phosphoserine aminotransferase: serC (SEN0881).
3) O-Phospho-L-serine => L-Serine. O-Phospho-L-serine + H2O <=> L-Serine + Orthophosphate (R00582, EC 3.1.3.3). Catalysed by phosphoserine phosphatase: serB (SEN4334).

Reaction sequence 9:
1) Pyruvate + Thiamin diphosphate => 2-(alpha-Hydroxyethyl)thiamine diphosphate. Pyruvate + Thiamin diphosphate <=> 2-(alpha-Hydroxyethyl)thiamine diphosphate + CO2 (R00014, EC 1.2.4.1). Catalysed by pyruvate dehydrogenase E1 component: aceE (SEN0156).
2) 2-(alpha-Hydroxyethyl)thiamine diphosphate + Enzyme N6-(lipoyl)lysine <=> [Dihydrolipoyllysine-residue acetyltransferase] S-acetyldihydrolipoyllysine + Thiamin diphosphate (R03270, EC 1.2.4.1). Catalysed by pyruvate dehydrogenase E1 component: aceE.
3) [Dihydrolipoyllysine-residue acetyltransferase] S-acetyldihydrolipoyllysine => Acetyl-CoA + Enzyme N6-(dihydrolipoyl)lysine. Acetyl-CoA + Enzyme N6-(dihydrolipoyl)lysine <=> CoA + [Dihydrolipoyllysine-residue acetyltransferase] S-acetyldihydrolipoyllysine (R02569, EC 2.3.1.12). Catalysed by pyruvate dehydrogenase E2 component (dihydrolipoyllysine-residue acetyltransferase): aceF (SEN0157).
Alternative to steps 1-3: Pyruvate => Acetyl-CoA. Pyruvate + CoA + NAD+ <=> Acetyl-CoA + CO2 + NADH + H+ (R00209, EC 1.2.1.104). Catalysed by pyruvate dehydrogenase E1 component: aceE; dihydrolipoyl dehydrogenase: lpdA; pyruvate dehydrogenase E2 component (dihydrolipoyllysine-residue acetyltransferase): aceF. Alternatively: 2 Reduced ferredoxin + Acetyl-CoA + CO2 + 2 H+ <=> 2 Oxidized ferredoxin + Pyruvate + CoA (R01196, EC 1.2.7.1). Catalysed by pyruvate-ferredoxin/flavodoxin oxidoreductase: nifJ (SEN1401). Alternatively: Pyruvate + CoA + Oxidized flavodoxin <=> Acetyl-CoA + CO2 + Reduced flavodoxin (R10866, EC 1.2.8.1). Catalysed by pyruvate-ferredoxin/flavodoxin oxidoreductase: nifJ.
4) Enzyme N6-(dihydrolipoyl)lysine => Enzyme N6-(lipoyl)lysine. Reaction R07618 (lpdA), as in step 6 of reaction sequence 3.

Reaction sequence 10:
1) L-Serine => O-Acetyl-L-serine. L-Serine + Acetyl-CoA <=> O-Acetyl-L-serine + CoA (R00586, EC 2.3.1.30). Catalysed by serine O-acetyltransferase: cysE (SEN3521).
2) O-Acetyl-L-serine + Hydrogen sulfide => L-Cysteine. O-Acetyl-L-serine + Hydrogen sulfide <=> L-Cysteine + Acetate (R00897, EC 2.5.1.47). Catalysed by cysteine synthase: SEN0440, cysK (SEN2411).

Reaction sequence 11:
1) Acetyl-CoA <=> Acetyl phosphate. Acetyl-CoA + Orthophosphate <=> CoA + Acetyl phosphate (R00230, EC 2.3.1.8). Catalysed by phosphate acetyltransferase: pta (SEN2320).
2) Acetyl phosphate <=> Acetate. ATP + Acetate <=> ADP + Acetyl phosphate (R00315, EC 2.7.2.1). Catalysed by acetate kinase: ackA (SEN2319).

Reaction sequence 12 (genes listed for only part of it):
1) CO2 + D-Ribulose 1,5-bisphosphate => 3-Phospho-D-glycerate. Reaction R00024. No gene is listed for this step.
2) 3-Phospho-D-glycerate <=> 3-Phospho-D-glyceroyl phosphate. Reaction R01512 (pgk), as in step 7 of reaction sequence 2.
3) 3-Phospho-D-glyceroyl phosphate <=> D-Glyceraldehyde 3-phosphate. Reaction R01061 (gapA), as in step 6 of reaction sequence 2.
4) D-Glyceraldehyde 3-phosphate <=> Glycerone phosphate. Reaction R01015 (tpiA), as in step 5 of reaction sequence 2.
5) D-Glyceraldehyde 3-phosphate + Glycerone phosphate <=> D-Fructose 1,6-bisphosphate. Reaction R01068 (fba, fbaB), as in step 4 of reaction sequence 2.
6) D-Fructose 1,6-bisphosphate => D-Fructose 6-phosphate. D-Fructose 1,6-bisphosphate + H2O <=> D-Fructose 6-phosphate + Orthophosphate (R00762, EC 3.1.3.11). Catalysed by fructose-1,6-bisphosphatase II: glpX (SEN3875); fructose-1,6-bisphosphatase I: fbp (SEN4184).
7) D-Fructose 6-phosphate + D-Glyceraldehyde 3-phosphate <=> D-Erythrose 4-phosphate + D-Xylulose 5-phosphate. Reaction R01067 (SEN2322, SEN2323, tktB, tktA), as in step 8 of reaction sequence 1.
8) D-Erythrose 4-phosphate + Glycerone phosphate => Sedoheptulose 1,7-bisphosphate. Sedoheptulose 1,7-bisphosphate <=> Glycerone phosphate + D-Erythrose 4-phosphate (R01829, EC 4.1.2.13). Catalysed by fructose-bisphosphate aldolase, class II: fba; fructose-bisphosphate aldolase, class I: fbaB.
9) From the product of step 7: D-Erythrose 4-phosphate + D-Fructose 6-phosphate <=> Sedoheptulose 7-phosphate + D-Glyceraldehyde 3-phosphate. Reaction R08575 (talB, talA), as in step 7 of reaction sequence 1.
10) From the product of step 8: Sedoheptulose 1,7-bisphosphate => Sedoheptulose 7-phosphate. Reaction R01845. No gene is listed for this step.
11) Sedoheptulose 7-phosphate + D-Glyceraldehyde 3-phosphate <=> D-Ribose 5-phosphate + D-Xylulose 5-phosphate. Reaction R01641 (SEN2322, SEN2323, tktB, tktA), as in step 6 of reaction sequence 1.
12) D-Ribose 5-phosphate <=> D-Ribulose 5-phosphate. Reaction R01056 (rpiA), as in step 5 of reaction sequence 1.
13) From the product of step 11: D-Xylulose 5-phosphate <=> D-Ribulose 5-phosphate. Reaction R01529 (rpe, SEN3870), as in step 4 of reaction sequence 1.
14) D-Ribulose 5-phosphate => D-Ribulose 1,5-bisphosphate. Reaction R01523. No gene is listed for this step.

Reaction sequence 13 (genes listed for only part of it):
1) Acetyl-CoA <=> Pyruvate. Reaction R01196 (nifJ), as in the alternative to steps 1-3 of reaction sequence 9.
2) Pyruvate => Phosphoenolpyruvate. ATP + Pyruvate + H2O <=> AMP + Phosphoenolpyruvate + Orthophosphate (R00199, EC 2.7.9.2). Catalysed by pyruvate, water dikinase: pps (SEN1695).
3) Phosphoenolpyruvate => Oxaloacetate. Orthophosphate + Oxaloacetate <=> H2O + Phosphoenolpyruvate + CO2 (R00345, EC 4.1.1.31). Catalysed by phosphoenolpyruvate carboxylase: ppc (SEN3914).
4) Oxaloacetate <=> (S)-Malate. Reaction R00342 (mdh), as in step 10 of reaction sequence 3.
5) (S)-Malate <=> Fumarate. Reaction R01082 (fumA, fumB, SEN0707, SEN0706, fumC), as in step 9 of reaction sequence 3.
6) Fumarate <=> Succinate. Reaction R02164 (sdhA, sdhB, sdhC, sdhD, frdA, frdB, frdC, frdD), as in step 8 of reaction sequence 3.
7) Succinate <=> Succinyl-CoA. Reaction R00405 (sucD, sucC), as in step 7 of reaction sequence 3.
8) Succinyl-CoA => Succinate semialdehyde. Reaction R09280. No gene is listed for this step.
9) Succinate semialdehyde <=> 4-Hydroxybutanoic acid. Reaction R09281. No gene is listed for this step.
10) 4-Hydroxybutanoic acid => 4-Hydroxybutyryl-CoA. Reaction R09279. No gene is listed for this step.
11) 4-Hydroxybutyryl-CoA <=> Crotonoyl-CoA. Reaction R10782. No gene is listed for this step.
12) Crotonoyl-CoA <=> (S)-3-Hydroxybutanoyl-CoA. (S)-3-Hydroxybutanoyl-CoA <=> Crotonoyl-CoA + H2O (R03026, EC 4.2.1.17). Catalysed by 3-hydroxyacyl-CoA dehydrogenase / enoyl-CoA hydratase / 3-hydroxybutyryl-CoA epimerase: yfcX (SEN2370); 3-hydroxyacyl-CoA dehydrogenase / enoyl-CoA hydratase / 3-hydroxybutyryl-CoA epimerase / enoyl-CoA isomerase: fadB (SEN3777).
13) (S)-3-Hydroxybutanoyl-CoA <=> Acetoacetyl-CoA. (S)-3-Hydroxybutanoyl-CoA + NAD+ <=> Acetoacetyl-CoA + NADH + H+ (R01975, EC 1.1.1.35). Catalysed by 3-hydroxyacyl-CoA dehydrogenase / enoyl-CoA hydratase / 3-hydroxybutyryl-CoA epimerase: yfcX; 3-hydroxyacyl-CoA dehydrogenase / enoyl-CoA hydratase / 3-hydroxybutyryl-CoA epimerase / enoyl-CoA isomerase: fadB.
14) Acetoacetyl-CoA <=> Acetyl-CoA. 2 Acetyl-CoA <=> CoA + Acetoacetyl-CoA (R00238, EC 2.3.1.9). Catalysed by acetyl-CoA C-acetyltransferase: yqeF (SEN2862).

Further reactions:
Acetyl-CoA => Malonyl-CoA. ATP + Acetyl-CoA + HCO3- <=> ADP + Orthophosphate + Malonyl-CoA (R00742, EC 6.4.1.2). Catalysed by acetyl-CoA carboxylase, biotin carboxylase subunit: accC (SEN3214); acetyl-CoA carboxylase carboxyl transferase subunit alpha: accA (SEN0239); acetyl-CoA carboxylase carboxyl transferase subunit beta: accD (SEN2348); acetyl-CoA carboxylase biotin carboxyl carrier protein: accB (SEN3213).
3-Hydroxypropionyl-CoA => Propenoyl-CoA. 3-Hydroxypropionyl-CoA <=> Propenoyl-CoA + H2O (R03045, EC 4.2.1.17). Catalysed by 3-hydroxyacyl-CoA dehydrogenase / enoyl-CoA hydratase / 3-hydroxybutyryl-CoA epimerase: yfcX; 3-hydroxyacyl-CoA dehydrogenase / enoyl-CoA hydratase / 3-hydroxybutyryl-CoA epimerase / enoyl-CoA isomerase: fadB.
Hydrogen peroxide => Oxygen. 2 Hydrogen peroxide <=> Oxygen + 2 H2O (R00009, EC 1.11.1.6). Catalysed by catalase: katE (SEN1725).
Glycine => L-Serine. 5,10-Methylenetetrahydrofolate + Glycine + H2O <=> Tetrahydrofolate + L-Serine (R00945, EC 2.1.2.1). Catalysed by glycine hydroxymethyltransferase: glyA (SEN2535), SEN3896.
(S)-Malate <=> Pyruvate. (S)-Malate + NAD+ <=> Pyruvate + CO2 + NADH + H+ (R00214, EC 1.1.1.38). Catalysed by malate dehydrogenase (oxaloacetate-decarboxylating): sfcA (SEN1489).
Acetate => Acetyl-CoA. ATP + Acetate + CoA <=> AMP + Diphosphate + Acetyl-CoA (R00235, EC 6.2.1.1). Catalysed by acetyl-CoA synthetase: acs (SEN4045).
CO2 => Formate. CO2 + Hydrogen <=> Formate (R12754, EC 1.17.98.5). Catalysed by formate dehydrogenase (hydrogenase) / hydrogen-dependent carbon dioxide reductase: fdhF (SEN4056).
10-Formyltetrahydrofolate => 5,10-Methenyltetrahydrofolate. 5,10-Methenyltetrahydrofolate + H2O <=> 10-Formyltetrahydrofolate + H+ (R01655, EC 3.5.4.9). Catalysed by methylenetetrahydrofolate dehydrogenase (NADP+) / methenyltetrahydrofolate cyclohydrolase: folD (SEN0523).
5,10-Methenyltetrahydrofolate => 5,10-Methylenetetrahydrofolate. 5,10-Methylenetetrahydrofolate + NADP+ <=> 5,10-Methenyltetrahydrofolate + NADPH (R01220, EC 1.5.1.5). Catalysed by methylenetetrahydrofolate dehydrogenase (NADP+) / methenyltetrahydrofolate cyclohydrolase: folD.
5,10-Methylenetetrahydrofolate => 5-Methyltetrahydrofolate. 5-Methyltetrahydrofolate + NAD+ <=> 5,10-Methylenetetrahydrofolate + NADH + H+ (R07168, EC 1.5.1.54). Catalysed by methylenetetrahydrofolate reductase (NADH): metF (SEN3899).
2-Dehydro-3-deoxy-D-gluconate => 2-Dehydro-3-deoxy-6-phospho-D-gluconate. ATP + 2-Dehydro-3-deoxy-D-gluconate <=> ADP + 2-Dehydro-3-deoxy-6-phospho-D-gluconate (R01541, EC 2.7.1.45). Catalysed by 2-dehydro-3-deoxygluconokinase: kdgK (SEN3435).
Oxaloacetate => Phosphoenolpyruvate. ATP + Oxaloacetate <=> ADP + Phosphoenolpyruvate + CO2 (R00341, EC 4.1.1.49). Catalysed by phosphoenolpyruvate carboxykinase (ATP): pckA (SEN3326).
(S)-Malate <=> Pyruvate + CO2. (S)-Malate + NADP+ <=> Pyruvate + CO2 + NADPH + H+ (R00216, EC 1.1.1.40). Catalysed by malate dehydrogenase (oxaloacetate-decarboxylating)(NADP+): maeB (SEN2451).
D-Ribose 5-phosphate <=> 5-Phospho-alpha-D-ribose 1-diphosphate. ATP + D-Ribose 5-phosphate <=> AMP + 5-Phospho-alpha-D-ribose 1-diphosphate (R01049, EC 2.7.6.1). Catalysed by ribose-phosphate pyrophosphokinase: prsA (SEN1259).
2-Oxoglutarate <=> L-Glutamate. L-Glutamate + NADP+ + H2O <=> 2-Oxoglutarate + Ammonia + NADPH + H+ (R00248, EC 1.4.1.3). Catalysed by glutamate dehydrogenase (NAD(P)+): SEN1242.
Succinate semialdehyde <=> 4-Hydroxybutanoic acid. 4-Hydroxybutanoic acid + NAD+ <=> Succinate semialdehyde + NADH + H+ (R01644, EC 1.1.1.61). Catalysed by 4-hydroxybutyrate dehydrogenase / sulfolactaldehyde 3-reductase: yihU (SEN3811).
2-Oxoglutarate => Succinyl-CoA. 2-Oxoglutarate + CoA + NAD+ <=> Succinyl-CoA + CO2 + NADH + H+ (R08549, EC 1.2.1.105). Catalysed by 2-oxoglutarate dehydrogenase E1 component: sucA; dihydrolipoyl dehydrogenase: lpdA; 2-oxoglutarate dehydrogenase E2 component (dihydrolipoamide succinyltransferase): sucB.
alpha-D-Glucose 6-phosphate <=> beta-D-Fructose 6-phosphate (R02740, EC 5.3.1.9). Catalysed by glucose-6-phosphate isomerase: pgi.
L-Serine => Ammonia + Pyruvate. L-Serine <=> Pyruvate + Ammonia (R00220, EC 4.3.1.17, 4.3.1.19). Catalysed by L-serine dehydratase: sdaA (SEN1211), SEN2189, sdaB (SEN2815), tdcG (SEN3081); threonine dehydratase: tdcB (SEN3085), ilvA (SEN3711).
Ammonia => Carbamoyl phosphate. ATP + Ammonia + HCO3- <=> ADP + Carbamoyl phosphate + H2O (R00150, EC 2.7.2.2). Catalysed by carbamate kinase: arcC (SEN0513), SEN4217.
Formate => CO2. Formate + NAD+ <=> H+ + CO2 + NADH (R00519, EC 1.17.1.9). Catalysed by formate dehydrogenase major subunit: fdoG (SEN3826); formate dehydrogenase iron-sulfur subunit: fdoH (SEN3825); formate dehydrogenase subunit gamma: fdoI (SEN3824).
D-Gluconic acid => 6-Phospho-D-gluconate. ATP + D-Gluconic acid <=> ADP + 6-Phospho-D-gluconate (R01737, EC 2.7.1.12). Catalysed by gluconokinase: gntK (SEN3365), idnK (SEN4238).
Formaldehyde => Formate. S-Formylglutathione + H2O <=> Formate + Glutathione (R00527, EC 3.1.2.12). Catalysed by S-formylglutathione hydrolase: yeiG (SEN2187).
Formaldehyde => Formate. S-(Hydroxymethyl)glutathione + NAD+ <=> S-Formylglutathione + NADH + H+ (R06983, EC 1.1.1.284). Catalysed by S-(hydroxymethyl)glutathione dehydrogenase / alcohol dehydrogenase: SEN1425.

Name of this pathway: Carbon metabolism - Salmonella enterica subsp. enterica serovar Enteritidis P125109
KEGG pathway set01200
Class: Pathway map

Carbon metabolism is the most basic aspect of life. This map presents an overall view of central carbon metabolism, where the number of carbons is shown for each compound denoted by a circle, excluding a cofactor (CoA, CoM, THF, or THMPT) that is replaced by an asterisk. The map contains carbon utilization pathways of glycolysis (map00010), pentose phosphate pathway (map00030), and citrate cycle (map00020), and six known carbon fixation pathways (map00710 and map00720) as well as some pathways of methane metabolism (map00680). The six carbon fixation pathways are: (1) reductive pentose phosphate cycle (Calvin cycle) in plants and cyanobacteria that perform oxygenic photosynthesis, (2) reductive citrate cycle in photosynthetic green sulfur bacteria and some chemolithoautotrophs, (3) 3-hydroxypropionate bi-cycle in photosynthetic green nonsulfur bacteria, two variants of 4-hydroxybutyrate pathways in Crenarchaeota called (4) hydroxypropionate-hydroxybutyrate cycle and (5) dicarboxylate-hydroxybutyrate cycle, and (6) reductive acetyl-CoA pathway in methanogenic bacteria.

Modules complete in this genome:
Serine biosynthesis, glycerate-3P => serine (M00020)
Cysteine biosynthesis, serine => cysteine (M00021)
Citrate cycle, first carbon oxidation, oxaloacetate => 2-oxoglutarate (M00010)
Citrate cycle, second carbon oxidation, 2-oxoglutarate => oxaloacetate (M00011)
Glyoxylate cycle (M00012)
Glycolysis, core module involving three-carbon compounds (M00002)
Pentose phosphate pathway (Pentose phosphate cycle) (M00004)
PRPP biosynthesis, ribose-5P => PRPP (M00005)
Pentose phosphate pathway, oxidative phase, glucose-6P => ribulose-5P (M00006)
Glycolysis (Embden-Meyerhof pathway), glucose => pyruvate (M00001)
Pentose phosphate pathway, non-oxidative phase, fructose-6P => ribose-5P (M00007)
Entner-Doudoroff pathway, glucose-6P => glyceraldehyde-3P + pyruvate (M00008)
Citrate cycle (TCA cycle, Krebs cycle) (M00009)
Glycine cleavage system (M00621)
Phosphate acetyltransferase-acetate kinase pathway, acetyl-CoA => acetate (M00579)
CAM (Crassulacean acid metabolism), dark (M00168)
Pyruvate oxidation, pyruvate => acetyl-CoA (M00307)
Methylcitrate cycle (M00982)
